One subsystem of model_modified (SysBioChalmers/EnzymeConstrained_humanModels), a genome-scale metabolic model of Homo sapiens: 76 reactions and 13 genes.

reaction | equation | compartment | EC | gene rule | PMID
HMR_7373 | H2O + keratan sulfate I -> 6-deoxy-L-galactose + keratan sulfate I, degradation product 1 | extracellular | 3.2.1.51 | FUCA2 or FUCA1 | -
HMR_7375 | H2O + keratan sulfate I -> 6-deoxy-L-galactose + keratan sulfate I, degradation product 1 | lysosome | 3.2.1.51 | FUCA2 or FUCA1 | -
HMR_7376 | H2O + keratan sulfate I, degradation product 1 -> [protein]-L-asparagine + keratan sulfate I, degradation product 2 | lysosome | 3.5.1.26 | AGA | -
HMR_7377 | H2O + keratan sulfate I, degradation product 2 -> keratan sulfate I, degradation product 3 + N-acetylglucosamine | lysosome | 3.2.1.96 | ENGASE | -
HMR_7378 | H2O + keratan sulfate I, degradation product 3 -> keratan sulfate I, degradation product 4 + N-acetylneuraminate | lysosome | 3.1.6.4, 3.2.1.18, 3.2.1.23, 3.4.16.5 | CTSA and GALNS and GLB1 and NEU1 | -
HMR_7379 | H2O + keratan sulfate I, degradation product 4 -> H+ + keratan sulfate I, degradation product 5 + sulfate | lysosome | 3.1.6.4, 3.2.1.18, 3.2.1.23, 3.4.16.5 | CTSA and GALNS and GLB1 and NEU1 | -
HMR_7380 | 2 H2O + keratan sulfate I, degradation product 5 -> 2 galactose + keratan sulfate I, degradation product 6 | lysosome | 3.1.6.4, 3.2.1.18, 3.2.1.23, 3.4.16.5 | CTSA and GALNS and GLB1 and NEU1 | -
HMR_7381 | H2O + keratan sulfate I, degradation product 6 -> H+ + keratan sulfate I, degradation product 7 + sulfate | lysosome | 3.1.6.14 | GNS | -
HMR_7383 | 2 H2O + keratan sulfate I, degradation product 7 -> keratan sulfate I, degradation product 8 + 2 N-acetylglucosamine | lysosome | 3.2.1.52 | HEXB or HEXD or HEXA | -
HMR_7384 | H2O + keratan sulfate I, degradation product 8 -> galactose + keratan sulfate I, degradation product 9 | lysosome | 3.1.6.4, 3.2.1.18, 3.2.1.23, 3.4.16.5 | CTSA and GALNS and GLB1 and NEU1 | -
HMR_7385 | H2O + keratan sulfate I, degradation product 9 -> H+ + keratan sulfate I, degradation product 10 + sulfate | lysosome | 3.1.6.14 | GNS | -
HMR_7386 | H2O + keratan sulfate I, degradation product 10 -> keratan sulfate I, degradation product 11 + N-acetylglucosamine | lysosome | 3.2.1.52 | HEXB or HEXD or HEXA | -
HMR_7388 | H2O + keratan sulfate I, degradation product 11 -> galactose + keratan sulfate I, degradation product 12 | lysosome | 3.1.6.4, 3.2.1.18, 3.2.1.23, 3.4.16.5 | CTSA and GALNS and GLB1 and NEU1 | -
HMR_7389 | H2O + keratan sulfate I, degradation product 12 -> H+ + keratan sulfate I, degradation product 13 + sulfate | lysosome | 3.1.6.14 | GNS | -
HMR_7390 | H2O + keratan sulfate I, degradation product 13 -> keratan sulfate I, degradation product 14 + N-acetylglucosamine | lysosome | 3.2.1.52 | HEXB or HEXD or HEXA | -
HMR_7392 | H2O + keratan sulfate I, degradation product 14 -> galactose + keratan sulfate I, degradation product 15 | lysosome | 3.1.6.4, 3.2.1.18, 3.2.1.23, 3.4.16.5 | CTSA and GALNS and GLB1 and NEU1 | -
HMR_7393 | H2O + keratan sulfate I, degradation product 15 -> H+ + keratan sulfate I, degradation product 16 + sulfate | lysosome | 3.1.6.14 | GNS | -
HMR_7394 | H2O + keratan sulfate I, degradation product 16 -> keratan sulfate I, degradation product 17 + N-acetylglucosamine | lysosome | 3.2.1.52 | HEXB or HEXD or HEXA | -
HMR_7396 | H2O + keratan sulfate I, degradation product 17 -> galactose + keratan sulfate I, degradation product 18 | lysosome | 3.1.6.4, 3.2.1.18, 3.2.1.23, 3.4.16.5 | CTSA and GALNS and GLB1 and NEU1 | -
HMR_7397 | H2O + keratan sulfate I, degradation product 18 -> H+ + keratan sulfate I, degradation product 19 + sulfate | lysosome | 3.1.6.14 | GNS | -
HMR_7399 | H2O + keratan sulfate I, degradation product 19 -> keratan sulfate I, degradation product 20 + N-acetylglucosamine | lysosome | 3.2.1.52 | HEXB or HEXD or HEXA | -
HMR_7400 | H2O + keratan sulfate I, degradation product 20 -> galactose + keratan sulfate I, degradation product 21 | lysosome | 3.1.6.4, 3.2.1.18, 3.2.1.23, 3.4.16.5 | CTSA and GALNS and GLB1 and NEU1 | -
HMR_7401 | H2O + keratan sulfate I, degradation product 21 -> H+ + keratan sulfate I, degradation product 22 + sulfate | lysosome | 3.1.6.14 | GNS | -
HMR_7402 | H2O + keratan sulfate I, degradation product 22 -> keratan sulfate I, degradation product 23 + N-acetylglucosamine | lysosome | 3.2.1.52 | HEXB or HEXD or HEXA | -
HMR_7404 | H2O + keratan sulfate I, degradation product 23 -> galactose + keratan sulfate I, degradation product 24 | lysosome | 3.1.6.4, 3.2.1.18, 3.2.1.23, 3.4.16.5 | CTSA and GALNS and GLB1 and NEU1 | -
HMR_7405 | H2O + keratan sulfate I, degradation product 24 -> H+ + keratan sulfate I, degradation product 25 + sulfate | lysosome | 3.1.6.14 | GNS | -
HMR_7406 | H2O + keratan sulfate I, degradation product 25 -> keratan sulfate I, degradation product 26 + N-acetylglucosamine | lysosome | 3.2.1.52 | HEXB or HEXD or HEXA | -
HMR_7408 | H2O + keratan sulfate I, degradation product 26 -> galactose + keratan sulfate I, degradation product 27 | lysosome | 3.1.6.4, 3.2.1.18, 3.2.1.23, 3.4.16.5 | CTSA and GALNS and GLB1 and NEU1 | -
HMR_7409 | H2O + keratan sulfate I, degradation product 27 -> H+ + keratan sulfate I, degradation product 28 + sulfate | lysosome | 3.1.6.14 | GNS | -
HMR_7410 | H2O + keratan sulfate I, degradation product 28 -> keratan sulfate I, degradation product 29 + N-acetylglucosamine | lysosome | 3.2.1.52 | HEXB or HEXD or HEXA | -
HMR_7412 | H2O + keratan sulfate I, degradation product 29 -> galactose + keratan sulfate I, degradation product 30 | lysosome | 3.1.6.4, 3.2.1.18, 3.2.1.23, 3.4.16.5 | CTSA and GALNS and GLB1 and NEU1 | -
HMR_7413 | H2O + keratan sulfate I, degradation product 30 -> H+ + keratan sulfate I, degradation product 31 + sulfate | lysosome | 3.1.6.14 | GNS | -
HMR_7414 | H2O + keratan sulfate I, degradation product 31 -> keratan sulfate I, degradation product 32 + N-acetylglucosamine | lysosome | 3.2.1.52 | HEXB or HEXD or HEXA | -
HMR_7416 | H2O + keratan sulfate I, degradation product 32 -> galactose + keratan sulfate I, degradation product 33 | lysosome | 3.1.6.4, 3.2.1.18, 3.2.1.23, 3.4.16.5 | CTSA and GALNS and GLB1 and NEU1 | -
HMR_7417 | H2O + keratan sulfate I, degradation product 33 -> H+ + keratan sulfate I, degradation product 34 + sulfate | lysosome | 3.1.6.14 | GNS | -
HMR_7419 | H2O + keratan sulfate I, degradation product 34 -> keratan sulfate I, degradation product 35 + N-acetylglucosamine | lysosome | 3.2.1.52 | HEXB or HEXD or HEXA | -
HMR_7420 | H2O + keratan sulfate I, degradation product 35 -> galactose + keratan sulfate I, degradation product 36 | lysosome | 3.1.6.4, 3.2.1.18, 3.2.1.23, 3.4.16.5 | CTSA and GALNS and GLB1 and NEU1 | -
HMR_7421 | H2O + keratan sulfate I, degradation product 36 -> H+ + keratan sulfate I, degradation product 37 + sulfate | lysosome | 3.1.6.14 | GNS | -
HMR_7422 | H2O + keratan sulfate I, degradation product 37 -> keratan sulfate I, degradation product 38 + N-acetylglucosamine | lysosome | 3.2.1.52 | HEXB or HEXD or HEXA | -
HMR_7424 | H2O + keratan sulfate I, degradation product 38 -> galactose + keratan sulfate I, degradation product 39 | lysosome | 3.1.6.4, 3.2.1.18, 3.2.1.23, 3.4.16.5 | CTSA and GALNS and GLB1 and NEU1 | -
HMR_7425 | H2O + keratan sulfate I, degradation product 39 -> keratan sulfate I, degradation product 40 + N-acetylglucosamine | lysosome | 3.2.1.52 | HEXB or HEXD or HEXA | -
HMR_7426 | H2O + keratan sulfate I, degradation product 40 -> galactose + keratan sulfate I, degradation product 41 | lysosome | 3.1.6.4, 3.2.1.18, 3.2.1.23, 3.4.16.5 | CTSA and GALNS and GLB1 and NEU1 | -
HMR_7427 | H2O + keratan sulfate I, degradation product 41 -> (alpha-D-mannosyl)2-beta-D-mannosyl-N-acetylglucosamine + N-acetylglucosamine | lysosome | 3.2.1.52 | HEXB or HEXD or HEXA | -
HMR_7423 | 2 H2O + keratan sulfate I, degradation product 36 -> H+ + keratan sulfate I, degradation product 38 + N-acetylglucosamine + sulfate | lysosome | 3.2.1.52 | HEXB or HEXD or HEXA | -
HMR_7418 | 2 H2O + keratan sulfate I, degradation product 33 -> H+ + keratan sulfate I, degradation product 35 + N-acetylglucosamine + sulfate | lysosome | 3.2.1.52 | HEXB or HEXD or HEXA | -
HMR_7415 | 2 H2O + keratan sulfate I, degradation product 30 -> H+ + keratan sulfate I, degradation product 32 + N-acetylglucosamine + sulfate | lysosome | 3.2.1.52 | HEXB or HEXD or HEXA | -
HMR_7411 | 2 H2O + keratan sulfate I, degradation product 27 -> H+ + keratan sulfate I, degradation product 29 + N-acetylglucosamine + sulfate | lysosome | 3.2.1.52 | HEXB or HEXD or HEXA | -
HMR_7407 | 2 H2O + keratan sulfate I, degradation product 24 -> H+ + keratan sulfate I, degradation product 26 + N-acetylglucosamine + sulfate | lysosome | 3.2.1.52 | HEXB or HEXD or HEXA | -
HMR_7403 | 2 H2O + keratan sulfate I, degradation product 21 -> H+ + keratan sulfate I, degradation product 23 + N-acetylglucosamine + sulfate | lysosome | 3.2.1.52 | HEXB or HEXD or HEXA | -
HMR_7398 | 2 H2O + keratan sulfate I, degradation product 18 -> H+ + keratan sulfate I, degradation product 20 + N-acetylglucosamine + sulfate | lysosome | 3.2.1.52 | HEXB or HEXD or HEXA | -
HMR_7395 | 2 H2O + keratan sulfate I, degradation product 15 -> H+ + keratan sulfate I, degradation product 17 + N-acetylglucosamine + sulfate | lysosome | 3.2.1.52 | HEXB or HEXD or HEXA | -
HMR_7391 | 2 H2O + keratan sulfate I, degradation product 12 -> H+ + keratan sulfate I, degradation product 14 + N-acetylglucosamine + sulfate | lysosome | 3.2.1.52 | HEXB or HEXD or HEXA | -
HMR_7387 | 2 H2O + keratan sulfate I, degradation product 9 -> H+ + keratan sulfate I, degradation product 11 + N-acetylglucosamine + sulfate | lysosome | 3.2.1.52 | HEXB or HEXD or HEXA | -
HMR_7382 | 3 H2O + keratan sulfate I, degradation product 6 -> H+ + keratan sulfate I, degradation product 8 + 2 N-acetylglucosamine + sulfate | lysosome | 3.2.1.52 | HEXB or HEXD or HEXA | -
HMR_7455 | H2O + keratan sulfate II (core 2-linked) -> keratan sulfate II (core 2-linked), degradation product 1 + N-acetylneuraminate | lysosome | 3.1.6.4, 3.2.1.18, 3.2.1.23, 3.4.16.5 | CTSA and GALNS and GLB1 and NEU1 | -
HMR_7456 | H2O + keratan sulfate II (core 2-linked), degradation product 1 -> H+ + keratan sulfate II (core 2-linked), degradation product 2 + sulfate | lysosome | 3.1.6.4, 3.2.1.18, 3.2.1.23, 3.4.16.5 | CTSA and GALNS and GLB1 and NEU1 | -
HMR_7457 | 2 H2O + keratan sulfate II (core 2-linked), degradation product 2 -> 2 galactose + keratan sulfate II (core 2-linked), degradation product 3 | lysosome | 3.1.6.4, 3.2.1.18, 3.2.1.23, 3.4.16.5 | CTSA and GALNS and GLB1 and NEU1 | -
HMR_7458 | H2O + keratan sulfate II (core 2-linked), degradation product 3 -> H+ + keratan sulfate II (core 2-linked), degradation product 4 + sulfate | lysosome | 3.1.6.14 | GNS | -
HMR_7460 | H2O + keratan sulfate II (core 2-linked), degradation product 4 -> keratan sulfate II (core 2-linked), degradation product 5 + N-acetylglucosamine | lysosome | 3.2.1.52 | HEXB or HEXD or HEXA | -
HMR_7461 | H2O + keratan sulfate II (core 2-linked), degradation product 5 -> galactose + keratan sulfate II (core 2-linked), degradation product 6 | lysosome | 3.1.6.4, 3.2.1.18, 3.2.1.23, 3.4.16.5 | CTSA and GALNS and GLB1 and NEU1 | -
HMR_7462 | 2 H2O + keratan sulfate II (core 2-linked), degradation product 6 -> H+ + keratan sulfate II (core 2-linked), degradation product 8 + N-acetylglucosamine + sulfate | lysosome | 3.2.1.52 | HEXB or HEXD or HEXA | -
HMR_7465 | H2O + keratan sulfate II (core 2-linked), degradation product 8 -> galactose + keratan sulfate II (core 2-linked), degradation product 9 | lysosome | 3.1.6.4, 3.2.1.18, 3.2.1.23, 3.4.16.5 | CTSA and GALNS and GLB1 and NEU1 | -
HMR_7466 | H2O + keratan sulfate II (core 2-linked), degradation product 9 -> F1alpha + N-acetylglucosamine | lysosome | 3.2.1.52 | HEXB or HEXD or HEXA | -
HMR_7467 | F1alpha + H2O -> core 6 + galactose | lysosome | 3.1.6.4, 3.2.1.18, 3.2.1.23, 3.4.16.5 | CTSA and GALNS and GLB1 and NEU1 | -
HMR_7468 | core 6 + H2O -> N-acetylglucosamine + Tn-antigen | lysosome | - | - | -
Alpha-N-Acetylgalactosaminidase | H+ + Tn-antigen + UDP -> [protein]-L-serine + UDP-N-acetyl-D-galactosamine | lysosome | 3.2.1.49 | NAGA | -
N-Acetylgalactosaminidase, Alpha- | H+ + Tn-antigen + UDP -> UDP-N-acetyl-D-galactosamine + Protein-Linked Serine Or Threonine Residue (O-Glycosylation Site) | lysosome | 3.2.1.49 | NAGA | 2174888, 2551294
HMR_7463 | H2O + keratan sulfate II (core 2-linked), degradation product 6 -> H+ + keratan sulfate II (core 2-linked), degradation product 7 + sulfate | lysosome | 3.1.6.14 | GNS | -
HMR_7464 | H2O + keratan sulfate II (core 2-linked), degradation product 7 -> keratan sulfate II (core 2-linked), degradation product 8 + N-acetylglucosamine | lysosome | 3.2.1.52 | HEXB or HEXD or HEXA | -
HMR_7459 | 2 H2O + keratan sulfate II (core 2-linked), degradation product 3 -> H+ + keratan sulfate II (core 2-linked), degradation product 5 + N-acetylglucosamine + sulfate | lysosome | 3.2.1.52 | HEXB or HEXD or HEXA | -
HMR_7484 | H2O + keratan sulfate II (core 4-linked) -> keratan sulfate II (core 4-linked), degradation product 1 + N-acetylneuraminate | lysosome | 3.1.6.4, 3.2.1.18, 3.2.1.23, 3.4.16.5 | CTSA and GALNS and GLB1 and NEU1 | -
HMR_7485 | H2O + keratan sulfate II (core 4-linked), degradation product 1 -> H+ + keratan sulfate II (core 4-linked), degradation product 2 + sulfate | lysosome | 3.1.6.4, 3.2.1.18, 3.2.1.23, 3.4.16.5 | CTSA and GALNS and GLB1 and NEU1 | -
HMR_7486 | 2 H2O + keratan sulfate II (core 4-linked), degradation product 2 -> 2 galactose + keratan sulfate II (core 4-linked), degradation product 3 | lysosome | 3.1.6.4, 3.2.1.18, 3.2.1.23, 3.4.16.5 | CTSA and GALNS and GLB1 and NEU1 | -
HMR_7487 | H2O + keratan sulfate II (core 4-linked), degradation product 3 -> H+ + keratan sulfate II (core 4-linked), degradation product 4 + sulfate | lysosome | 3.1.6.14 | GNS | -
HMR_7489 | 2 H2O + keratan sulfate II (core 4-linked), degradation product 4 -> keratan sulfate II (core 2-linked), degradation product 5 + 2 N-acetylglucosamine | lysosome | 3.2.1.52 | HEXB or HEXD or HEXA | -
HMR_7488 | 3 H2O + keratan sulfate II (core 4-linked), degradation product 3 -> H+ + keratan sulfate II (core 2-linked), degradation product 5 + 2 N-acetylglucosamine + sulfate | lysosome | 3.2.1.52 | HEXB or HEXD or HEXA | -

Genes: FUCA2, FUCA1, AGA, ENGASE, CTSA, GALNS, GLB1, NEU1, GNS, HEXB, HEXD, HEXA, NAGA

Subsystem: Keratan sulfate degradation